A KEGG organism pathway
Organism: Streptococcus pyogenes STAB901 (serotype M44) (Prokaryotes > Bacteria > Bacilli > Streptococcus)
Genes are placed on KEGG's reference pathway by orthology. The organism may not use every step.

Reactions:
* Acrylamide => Acrylic acid. Acrylic acid + Ammonia <=> Acrylamide + H2O (R05551, EC 3.5.1.4). Catalysed by amidase: STAB901_03790.
* 2-Phenylacetamide => Phenylacetic acid. 2-Phenylacetamide + H2O <=> Phenylacetic acid + Ammonia (R02540, EC 3.5.1.4). Catalysed by amidase: STAB901_03790.

This pathway is Styrene degradation - Streptococcus pyogenes STAB901 (serotype M44).
KEGG pathway spyo00643
Class: Metabolism > Xenobiotics biodegradation and metabolism
